One subsystem of SRR9219963.asm1 (Gibbons-Lab/2021_microbiome_course_data), a genome-scale metabolic model of an organism or community that the file does not name: 6 reactions and 9 genes.
The model file names no subsystems; reactions are grouped by the subsystem or pathway that their identifiers have in BiGG, VMH, KEGG or MetaCyc, so a group may be only a fragment of its pathway.

1. GABA transport via ABC system  periplasm
   4-Aminobutanoate [periplasm] + ATP [cytosol] + H2O [cytosol] → 4-Aminobutanoate [cytosol] + ADP [cytosol] + H+ [cytosol] + Phosphate [cytosol]
   Genes: k141_28_2

2. D amino valeric acid transport via ABC system  periplasm
   5-Aminopentanoate [periplasm] + ATP [cytosol] + H2O [cytosol] → 5-Aminopentanoate [cytosol] + ADP [cytosol] + H+ [cytosol] + Phosphate [cytosol]
   Genes: k141_154_4 and k141_154_5 and k141_154_6 and k141_154_7

3. L Alaninylglutamate  LalaLglu  transport via ABC system  periplasm
   L-alanine-L-glutamate [periplasm] + ATP [cytosol] + H2O [cytosol] → L-alanine-L-glutamate [cytosol] + ADP [cytosol] + H+ [cytosol] + Phosphate [cytosol]
   Genes: k141_197_34 and k141_197_35 and k141_197_36

4. Phenylacetaldehyde transport via ABC system  periplasm
   ATP [cytosol] + H2O [cytosol] + Phenylacetaldehyde [periplasm] → ADP [cytosol] + H+ [cytosol] + Phenylacetaldehyde [cytosol] + Phosphate [cytosol]
   Genes: k141_104_27

5. Phenyl ethylamine transport via ABC system  periplasm
   ATP [cytosol] + H2O [cytosol] + Phenethylamine [periplasm] → ADP [cytosol] + H+ [cytosol] + Phenethylamine [cytosol] + Phosphate [cytosol]
   Genes: k141_104_27

6. Urea transport via ABC system (periplasm)
   ATP [cytosol] + H2O [cytosol] + Urea [periplasm] → ADP [cytosol] + H+ [cytosol] + Phosphate [cytosol] + Urea [cytosol]
   Genes: k141_154_4 and k141_154_6 and k141_154_7

Genes: k141_28_2, k141_154_4, k141_154_5, k141_154_6, k141_154_7, k141_197_34, k141_197_35, k141_197_36, k141_104_27

Subsystem: Transport, ABC system